AGORA2 Porphyromonadaceae nov ERR2221202: Glycolysis/gluconeogenesis
Organism: Porphyromonadaceae nov ERR2221202
22 reactions and 19 genes.
Reactions are grouped by the subsystem they have in other AGORA2 strains.

1. Aldehyde Dehydrogenase (Acetaldehyde, NAD), EC 1.2.1.3, 1.2.1.5
   Acetaldehyde + H2O + NAD+ -> Acetate + 2 H+ + NADH  (cytoplasm)
   Genes: ERR2221202.contigs.RAST.CDS.2005
   Rhea 25297; KEGG R00710; MetaNetX MNXR95749

2. Enolase, EC 4.2.1.11
   D-Glycerate 2-phosphate <-> H2O + Phosphoenolpyruvate  (cytoplasm)
   Genes: ERR2221202.contigs.RAST.CDS.1254
   Rhea 10167; KEGG R00658; MetaNetX MNXR97932

3. Pyruvate Kinase, EC 2.7.1.40
   ADP + H+ + Phosphoenolpyruvate -> ATP + Pyruvate  (cytoplasm)
   Genes: ERR2221202.contigs.RAST.CDS.496
   Rhea 18160; KEGG R00200; MetaNetX MNXR103371

4. Pyruvate,phosphate dikinase., EC 2.7.9.1
   ATP + phosphate + Pyruvate -> AMP + H+ + Phosphoenolpyruvate + Diphosphate  (cytoplasm)
   Genes: ERR2221202.contigs.RAST.CDS.2193
   MetaNetX MNXR4389

5. phosphoenolpyruvate synthase, EC 2.7.9.2
   ATP + H2O + Pyruvate -> AMP + 2 H+ + Phosphoenolpyruvate + phosphate  (cytoplasm)
   Genes: ERR2221202.contigs.RAST.CDS.2228
   MetaNetX MNXR4414

6. aldose 1-epimerase (glucose), reversible, EC 5.1.3.3
   beta D-glucose <-> D-glucose  (cytoplasm)
   Genes: ERR2221202.contigs.RAST.CDS.2397 or ERR2221202.contigs.RAST.CDS.2603
   MetaNetX MNXR93728

7. Hexokinase (D-Glucose:ATP), EC 2.7.1.1, 2.7.1.2
   ATP + D-glucose -> ADP + D-Glucose 6-phosphate + H+  (cytoplasm)
   Genes: ERR2221202.contigs.RAST.CDS.381
   Rhea 17828; KEGG R00299; MetaNetX MNXR100612

8. alpha-D-Glucose 6-phosphate ketol-isomerase, EC 5.3.1.9
   D-Glucose 6-phosphate <-> beta-D-glucose 6-phosphate  (cytoplasm)
   Genes: ERR2221202.contigs.RAST.CDS.1663
   MetaNetX MNXR69084

9. beta-D-Glucose 6-phosphate ketol-isomerase, EC 5.3.1.9
   beta-D-glucose 6-phosphate <-> D-Fructose 6-phosphate  (cytoplasm)
   Genes: ERR2221202.contigs.RAST.CDS.1663
   MetaNetX MNXR82946

10. Phosphofructokinase, EC 2.7.1.11
   ATP + D-Fructose 6-phosphate -> ADP + D-Fructose 1,6-bisphosphate + H+  (cytoplasm)
   Genes: ERR2221202.contigs.RAST.CDS.1640
   MetaNetX MNXR102507

11. Fructose-Bisphosphate Aldolase, EC 4.1.2.13
   D-Fructose 1,6-bisphosphate <-> Dihydroxyacetone phosphate + Glyceraldehyde 3-phosphate  (cytoplasm)
   Genes: ERR2221202.contigs.RAST.CDS.441
   Rhea 14732; KEGG R01068; MetaNetX MNXR99459

12. Triose-Phosphate Isomerase, EC 5.3.1.1
   Dihydroxyacetone phosphate <-> Glyceraldehyde 3-phosphate  (cytoplasm)
   Genes: ERR2221202.contigs.RAST.CDS.1812
   KEGG R01015; MetaNetX MNXR104918

13. Glyceraldehyde-3-Phosphate Dehydrogenase, EC 1.2.1.12, 1.2.1.59
   Glyceraldehyde 3-phosphate + NAD+ + phosphate <-> 3-Phospho-D-glyceroyl phosphate + H+ + NADH  (cytoplasm)
   Genes: ERR2221202.contigs.RAST.CDS.854
   Rhea 10303; KEGG R01061; MetaNetX MNXR100040

14. Phosphoglycerate Kinase, EC 2.7.2.3
   3-Phospho-D-glycerate + ATP <-> 3-Phospho-D-glyceroyl phosphate + ADP  (cytoplasm)
   Genes: ERR2221202.contigs.RAST.CDS.1064
   Rhea 14804; KEGG R01512; MetaNetX MNXR102538

15. Fructose-Bisphosphatase, EC 3.1.3.11
   D-Fructose 1,6-bisphosphate + H2O -> D-Fructose 6-phosphate + phosphate  (cytoplasm)
   Genes: ERR2221202.contigs.RAST.CDS.2457
   MetaNetX MNXR99465

16. Glucose-6-Phosphate Isomerase, EC 5.3.1.9
   D-Glucose 6-phosphate <-> D-Fructose 6-phosphate  (cytoplasm)
   Genes: ERR2221202.contigs.RAST.CDS.1663
   MetaNetX MNXR102535

17. phosphoglucomutase, EC 5.4.2.2
   beta D-Glucose 1-phosphate <-> beta-D-glucose 6-phosphate  (cytoplasm)
   Genes: ERR2221202.contigs.RAST.CDS.2619
   MetaNetX MNXR6562

18. Phosphoglucomutase, EC 5.4.2.2, 5.4.2.5, 5.4.2.8
   D-Glucose 1-phosphate <-> D-Glucose 6-phosphate  (cytoplasm)
   Genes: ERR2221202.contigs.RAST.CDS.2153
   KEGG R08639; MetaNetX MNXR102548

19. ATPD-glucose 6-phosphotransferase, EC 2.7.1.1
   ATP + beta D-glucose -> ADP + beta-D-glucose 6-phosphate + H+  (cytoplasm)
   Genes: ERR2221202.contigs.RAST.CDS.381
   MetaNetX MNXR5673

20. Phosphofructokinase, EC 2.7.1.11
   ATP + D-Tagatose 6-phosphate -> ADP + H+ + D-Tagatose 1,6-biphosphate  (cytoplasm)
   Genes: ERR2221202.contigs.RAST.CDS.1640
   MetaNetX MNXR4173

21. Phosphoglycerate Mutase, EC 5.4.2.1, 5.4.2.11, 5.4.2.12
   D-Glycerate 2-phosphate <-> 3-Phospho-D-glycerate  (cytoplasm)
   Genes: ERR2221202.contigs.RAST.CDS.2192 or ERR2221202.contigs.RAST.CDS.2035
   Rhea 15904; KEGG R01518; MetaNetX MNXR102547

22. D-Glyceraldehyde:NAD+ Oxidoreductase Ec:1.2.1.3
   D-Glyceraldehyde + H2O + NAD+ <-> D-glycerate + 2 H+ + NADH  (cytoplasm)
   Genes: ERR2221202.contigs.RAST.CDS.2005
   MetaNetX MNXR2740